2702.169 (emmamglass/bacterialvaginosis_interactions): genome-scale metabolic model of Gardnerella vaginalis
File 2702.169.sbml in the GitHub repository emmamglass/bacterialvaginosis_interactions.

The model has 766 reactions, 831 metabolites and 423 genes. Metabolites by compartment: cytosol 761, extracellular 70.
The model file names no subsystems; reactions are grouped by the subsystem or pathway that their identifiers have in BiGG, VMH, KEGG or MetaCyc, so a group may be only a fragment of its pathway.

Subsystems (reactions, genes):
- Reactions with no subsystem: 85, 46
- Exchange and demand reactions: 71, 0
- Transport: 64, 0
- Purine metabolism: 60, 53
- Pyrimidine metabolism: 34, 33
- Fatty acid biosynthesis: 33, 6
- Metabolism of xenobiotics by cytochrome P450: 20, 2
- Glycolysis / Gluconeogenesis: 18, 31
- Pentose phosphate pathway: 17, 24
- Cysteine and methionine metabolism: 15, 18
- One carbon pool by folate: 14, 9
- Phenylalanine, tyrosine and tryptophan biosynthesis: 14, 14
- Arginine and proline metabolism: 14, 12
- Amino sugar and nucleotide sugar metabolism: 13, 13
- Starch and sucrose metabolism: 13, 17
- Nicotinate and nicotinamide metabolism: 12, 14
- Glycine, serine and threonine metabolism: 12, 12
- Terpenoid backbone biosynthesis: 9, 7
- Alanine, aspartate and glutamate metabolism: 9, 13
- Pantothenate and CoA biosynthesis: 9, 7
- Thiamine metabolism: 8, 7
- Folate biosynthesis: 8, 5
- Peptidoglycan biosynthesis: 8, 6
- Glycerophospholipid metabolism: 7, 6
- Galactose metabolism: 7, 17
- Pentose and glucuronate interconversions: 7, 7
- Porphyrin and chlorophyll metabolism: 7, 9
- Ubiquinone and other terpenoid-quinone biosynthesis: 7, 4
- Fructose and mannose metabolism: 7, 7
- Streptomycin biosynthesis: 6, 11
- Glycerolipid metabolism: 6, 7
- Phenylalanine metabolism: 6, 11
- Sphingolipid metabolism: 6, 5
- Drug metabolism - other enzymes: 6, 5
- Propanoate metabolism: 5, 6
- Tyrosine metabolism: 5, 5
- Pyruvate metabolism: 4, 4
- Drug metabolism - cytochrome P450: 4, 2
- Aminobenzoate degradation: 4, 5
- Selenocompound metabolism: 4, 11
- Riboflavin metabolism: 4, 3
- Valine, leucine and isoleucine degradation: 4, 3
- Vitamin B6 metabolism: 4, 2
- Lysine biosynthesis: 3, 6
- Taurine and hypotaurine metabolism: 3, 2
- D-Glutamine and D-glutamate metabolism: 3, 4
- Valine, leucine and isoleucine biosynthesis: 3, 3
- Nitrogen metabolism: 3, 5
- Methane metabolism: 3, 3
- Citrate cycle (TCA cycle): 3, 3
- Carbon fixation in photosynthetic organisms: 3, 4
- Glyoxylate and dicarboxylate metabolism: 3, 4
- Tryptophan metabolism: 2, 3
- Cyanoamino acid metabolism: 2, 2
- Chloroalkane and chloroalkene degradation: 2, 3
- Naphthalene degradation: 2, 2
- Fatty Acid Degradation: 2, 3
- Butanoate metabolism: 2, 2
- Aminoacyl-tRNA biosynthesis: 2, 4
- Glutathione metabolism: 2, 1
- molybdenum cofactor biosynthesis: 2, 4
- D-Alanine metabolism: 2, 5
- Biotin metabolism: 2, 2
- Inositol phosphate metabolism: 2, 1
- fructoselysine and psicoselysine degradation: 2, 0
- Carotenoid biosynthesis: 2, 0
- archaetidylserine and archaetidylethanolamine biosynthesis: 2, 0
- pyoverdine I biosynthesis: 2, 0
- hypotaurine degradation: 2, 0
- Glycosphingolipid biosynthesis - ganglio series: 1, 4
- cyanate degradation: 1, 1
- Phenylpropanoid biosynthesis: 1, 2
- S-methyl-5'-thioadenosine degradation III: 1, 1
- Styrene degradation: 1, 2
- Ascorbate and aldarate metabolism: 1, 1
- lactose degradation II: 1, 3
- enterobacterial common antigen biosynthesis: 1, 1
- ribose phosphorylation: 1, 1
- Retinol metabolism: 1, 1
- Synthesis and degradation of ketone bodies: 1, 1
- superpathway of seleno-compound metabolism: 1, 2
- Histidine metabolism: 1, 1
- glycerol degradation V: 1, 1
- Limonene and pinene degradation: 1, 1
- Caprolactam degradation: 1, 1
- Steroid hormone biosynthesis: 1, 1
- Butirosin and neomycin biosynthesis: 1, 1
- Sulfur metabolism: 1, 1
- phenazine-1-carboxylate biosynthesis: 1, 1
- Biosynthesis of ansamycins: 1, 2
- Fatty acid elongation: 1, 1
- Biosynthesis of unsaturated fatty acids: 1, 1
- base-degraded thiamine salvage: 1, 1
- Chlorocyclohexane and chlorobenzene degradation: 1, 1
- L-proline biosynthesis II (from arginine): 1, 0
- superpathway of phospholipid biosynthesis I (bacteria): 1, 0
- assimilatory sulfate reduction II: 1, 0
- indole-3-acetate degradation: 1, 0
- superpathway of ergosterol biosynthesis I: 1, 0
- L-methionine biosynthesis IV (archaea): 1, 0
- cellulose degradation I (cellulosome): 1, 0
- poly(ribitol phosphate) wall teichoic acid biosynthesis I (B. subtilis): 1, 0
- hydrogen production I: 1, 0
- iron reduction and absorption: 1, 0

Biomass reaction Biomass Reaction: 0.4 Protein biosynthesis + 0.15 RNA transcription + 0.05 DNA replication + 0.05 Lipid + 0.2 Cell Wall polymer + 0.2 Cofactor Pool + 20 H2O + 20 ATP => Biomass + 20 ADP + 20 Phosphate